Lactobacillus rhamnosus PEL5 (Tjmoutinho/Lactobacillus): Cysteine and methionine metabolism
Organism: Lacticaseibacillus rhamnosus
9 reactions and 12 genes.
The model file names no subsystems; reactions are grouped by the subsystem or pathway that their identifiers have in BiGG, VMH, KEGG or MetaCyc, so a group may be only a fragment of its pathway.

- H2O + 5-Methylthioadenosine <-> Adenine + 5-Methylthio-D-ribose in the cytosol. Methylthioadenosine methylthioribohydrolase (EC 3.2.2.16, 3.2.2.9), encoded by 1457395_._3_._peg_._2103 and 1457395_._3_._peg_._2103.
- H2O + S-Adenosyl-homocysteine <-> Adenine + S-Ribosylhomocysteine in the cytosol. S-Adenosyl-L-homocysteine homocysteinylribohydrolase (EC 3.2.2.9), encoded by 1457395_._3_._peg_._2103 and 1457395_._3_._peg_._2103.
- Homocysteine + 5-Methyltetrahydropteroyltri-L-glutamate <-> L-Methionine + Tetrahydropteroyltri-L-glutamate in the cytosol. 5-Methyltetrahydropteroyltri-L-glutamate:L-homocysteine S-methyltransferase (EC 2.1.1.14), encoded by 1457395_._3_._peg_._357.
- H2O + ATP + L-Methionine -> Phosphate + PPi + S-Adenosyl-L-methionine + H+ in the cytosol. ATP:L-methionine S-adenosyltransferase (EC 2.5.1.6), encoded by 1457395_._3_._peg_._974.
- L-Glutamate + 4-methylthio 2-oxobutyrate <-> 2-Oxoglutarate + L-Methionine in the cytosol. 2-keto-4-methylthiobutyrate transamination (EC 2.6.1.5, 2.6.1.57), encoded by 1457395_._3_._peg_._1969.
- NAD + 3-Mercaptolactate <-> NADH + H+ + Mercaptopyruvate in the cytosol. 3-Mercaptolactate:NAD+ oxidoreductase (EC 1.1.1.27), encoded by 1457395_._3_._peg_._1401 or 1457395_._3_._peg_._368 or 1457395_._3_._peg_._887 or 1457395_._3_._peg_._958.
- Succinyl-CoA + L-Homoserine -> CoA + O-Succinyl-L-homoserine in the cytosol. Succinyl-CoA:L-homoserine O-succinyltransferase (EC 2.3.1.46), encoded by 1457395_._3_._peg_._2000.
- H2S + O-Acetyl-L-serine -> Acetate + L-Cysteine in the cytosol. O3-acetyl-L-serine:hydrogen-sulfide 2-amino-2-carboxyethyltransferase (EC 2.5.1.47, 2.5.1.65), encoded by 1457395_._3_._peg_._1999.
- H2O + L-Cysteine -> NH3 + Pyruvate + H+ + H2S in the cytosol. L-Cysteine hydrogen-sulfide-lyase (deaminating; pyruvate-forming) (EC 4.1.99.1, 4.4.1.1, 4.4.1.28), encoded by 1457395_._3_._peg_._1996 or 1457395_._3_._peg_._989.